One subsystem of 1496.5993.PATRIC.KEGGprot.bhi (csbl/cdifficile_diet_interactions), a genome-scale metabolic model of an organism or community that the file does not name: 20 reactions and 39 genes.
The model file names no subsystems; reactions are grouped by the subsystem or pathway that their identifiers have in BiGG, VMH, KEGG or MetaCyc, so a group may be only a fragment of its pathway.
Identifiers like pdc:CDIF630_03000 are KEGG genes, often of other species, which seem to stand in for this genome's matching genes.

reaction | equation | compartment | EC | gene rule | PMID
2-Oxosuccinamate amidohydrolase | 2-Oxosuccinamate + H2O ⇌ Oxaloacetate + NH3 | cytosol | 3.5.1.-, 3.5.1.3 | pdc:CDIF630_03000 or pdc:CDIF630_00615 | -
2-Oxoglutaramate amidohydrolase | 2-Oxoglutaramate + H2O ⇌ NH3 + 2-Oxoglutarate | cytosol | 3.5.1.-, 3.5.1.111, 3.5.1.3 | pdc:CDIF630_03000 or pdc:CDIF630_00615 | -
GOGAT | NADP + 2 L-Glutamate ⇌ NADPH + 2-Oxoglutarate + L-Glutamine + H+ | cytosol | 1.4.1.13 | phx:KGNDJEFE_01414 or fva:FV113G1_09890 or rev:HUE57_11660 or cdf:CD630_15370 | -
Glutamate Dehydrogenase 2 | H2O + NADP + L-Glutamate ⇌ NADPH + NH3 + 2-Oxoglutarate + H+ | cytosol | 1.4.1.3, 1.4.1.4 | phx:KGNDJEFE_01414 or fva:FV113G1_09890 or rev:HUE57_11660 or cdf:CD630_15370 or mbj:KQ51_01037 | -
Gaba Transaminase | GABA + 2-Oxoglutarate ⇌ L-Glutamate + 4-Oxobutanoate | cytosol | 2.6.1.19 | cdf:CD630_21580 | -
Glutamate-Ammonia Ligase | ATP + NH3 + L-Glutamate → ADP + Phosphate + L-Glutamine + H+ | cytosol | 6.3.1.2 | cdf:CD630_13430 | -
GLUN | H2O + L-Glutamine → NH3 + L-Glutamate | cytosol | 3.5.1.2, 3.5.1.38, 6.3.5.4 | cdf:CD630_35910 or cdf:CD630_35900 or ctc:CTC_01706 or cdf:CD630_35890 or hht:F506_08165 or cdf:CD630_35880 or cdf:CD630_05580 or haxi:HAALTHF_04080n | -
Glucosamine--Fructose-6-Phosphate Aminotransferase (Isomerizing) | L-Glutamine + D-fructose-6-phosphate ⇌ L-Glutamate + D-Glucosamine phosphate | cytosol | 2.6.1.16 | mas:Mahau_0167 or cdf:CD630_01200 or bprl:CL2_10100 | -
L-Glutamate:NAD+ oxidoreductase (deaminating) | H2O + NAD + L-Glutamate ⇌ NADH + NH3 + 2-Oxoglutarate + H+ | cytosol | 1.4.1.2, 1.4.1.3, 1.4.1.4 | cdf:CD630_01790 | -
AS | H2O + ATP + L-Aspartate + L-Glutamine → PPi + AMP + L-Glutamate + 2 H+ + L-Asparagine | cytosol | 6.3.5.4 | cdc:CD196_0376 or cdf:CD630_16320 | -
ASNN | L-Asparagine + H2O → NH3 + L-Aspartate | cytosol | 3.5.1.1, 3.5.1.38 | lec:LGMK_02530 or hht:F506_08165 or oan:Oant_0630 or cdf:CD630_25160 | -
Aspartate Racemase | L-Aspartate ⇌ D-Aspartate | cytosol | 5.1.1.13 | cdf:CD630_22540 or cdc:CD196_1898 | -
ARGSS | Citrulline + ATP + L-Aspartate → L-Argininosuccinate + PPi + AMP + 2 H+ | cytosol | 6.3.4.5 | cdf:CD630_17850 | -
2-(Nomega-L-arginino)succinate arginine-lyase (fumarate-forming) | L-Argininosuccinate ⇌ L-Arginine + Fumarate | cytosol | 4.3.2.1 | cdf:CD630_25000 | -
L-Aspartate ammonia-lyase | L-Aspartate ⇌ NH3 + Fumarate | cytosol | 3.5.1.38, 4.3.1.1 | slr:L21SP2_1966 or nev:NTE_00759 or caby:Cabys_2095 | -
L-ASPARTATE-OXIDASE-RXN | H2O + O2 + L-Aspartate → NH3 + H2O2 + Oxaloacetate | cytosol | 1.4.3.16, 1.4.3.2 | cdf:CD630_23710 | -
L-Aspartate 4-Carboxy-Lyase (L-Alanine-Forming) | L-Aspartate + H+ → CO2 + L-Alanine | cytosol | 4.1.1.12 | cdf:CD630_25150 | -
Alanine--Glyoxylate Aminotransferase | L-Alanine + Glyoxalate ⇌ Pyruvate + Glycine | cytosol | 2.6.1.44 | cex:CSE_12940 or pcl:Pcal_1612 | -
L-Alanine:NAD+ oxidoreductase (deaminating) | H2O + NAD + L-Alanine ⇌ NADH + NH3 + Pyruvate + H+ | cytosol | 1.4.1.1 | meq:MSWHS_0874 | -
L-Aspartate:ammonia ligase (AMP-forming) | ATP + NH3 + L-Aspartate → PPi + AMP + 2 H+ + L-Asparagine | cytosol | 6.3.1.1, 6.3.5.4 | cdf:CD630_26950 | -

Subsystem: Alanine, aspartate and glutamate metabolism